A KEGG organism pathway
Organism: Neisseria meningitidis 053442 (serogroup C) (Prokaryotes > Bacteria > Betaproteobacteria > Neisseria)
Projected from a reference pathway through KEGG orthologs, so not all of it need apply to this organism.

Reactions
* D-Glucose 1-phosphate => UDP-glucose. UTP + D-Glucose 1-phosphate <=> Diphosphate + UDP-glucose (R00289, EC 2.7.7.9). Catalysed by UTP--glucose-1-phosphate uridylyltransferase: galU (NMCC_0586).
* D-Ribulose 5-phosphate <=> D-Xylulose 5-phosphate (R01529, EC 5.1.3.1). Catalysed by ribulose-phosphate 3-epimerase: rpe (NMCC_1125).

This pathway is Pentose and glucuronate interconversions - Neisseria meningitidis 053442 (serogroup C).
KEGG pathway nmn00040
Class: Metabolism > Carbohydrate metabolism
